Degradation of aromatic compounds - Corynebacterium freneyi
KEGG pathway cfy01220
Organism: Corynebacterium freneyi (Prokaryotes > Bacteria > Actinomycetota > Corynebacterium)
Genes are placed on KEGG's reference pathway by orthology. The organism may not use every step.
Class: Pathway map

## Reactions
- 2-Oxo-2,3-dihydrofuran-5-acetate => 3-Oxoadipate. 2-Oxo-2,3-dihydrofuran-5-acetate + H2O <=> 3-Oxoadipate (R02991, EC 3.1.1.24). Catalysed by 3-oxoadipate enol-lactonase: pcaD (I6L56_05260).
- 2-Carboxy-2,5-dihydro-5-oxofuran-2-acetate => 2-Oxo-2,3-dihydrofuran-5-acetate. 2-Carboxy-2,5-dihydro-5-oxofuran-2-acetate <=> 2-Oxo-2,3-dihydrofuran-5-acetate + CO2 (R03470, EC 4.1.1.44). Catalysed by 4-carboxymuconolactone decarboxylase: I6L56_01085.
